# Folate transport and metabolism - Corynebacterium ulcerans 0102
KEGG pathway cue04981
Organism: Corynebacterium ulcerans 0102 (Prokaryotes > Bacteria > Actinomycetota > Corynebacterium)
Genes are placed on KEGG's reference pathway by orthology. The organism may not use every step.
Class: Organismal Systems > Digestive system

Genes
- folA (CULC0102_0785): dihydrofolate reductase [K00287; EC 1.5.1.3]
- metH (CULC0102_1231): 5-methyltetrahydrofolate--homocysteinemethyltransferase [K00548; EC 2.1.1.13]
- thyA (CULC0102_0786): thymidylate synthase [K00560; EC 2.1.1.45]
- glyA (CULC0102_0883): serinehydroxymethyltransferase [K00600; EC 2.1.2.1]
- CULC0102_0821: hypothetical protein [K01934; EC 6.3.3.2]
